Pseudomonas_aeruginosa_PAO1_SEED_model (cdanielmachado/carveme_paper): Geraniol degradation
Organism: Pseudomonas aeruginosa PAO1
4 reactions and 10 genes.
The model file names no subsystems; reactions are grouped by the subsystem or pathway that their identifiers have in BiGG, VMH, KEGG or MetaCyc, so a group may be only a fragment of its pathway.

1. rxn07875, EC 1.2.1.-, 1.2.1.86
   H2O + NAD + Geranial ⇌ NADH + 2 H+ + Geranic acid  (cytosol_0)
   Genes: PA3116 or PA3307 or asd or asd

2. rxn07876, EC 1.2.1.-
   H2O + NAD + (R)-(+)-Citronellal ⇌ NADH + 2 H+ + Citronellate  (cytosol_0)
   Genes: PA3116 or asd or asd or PA3307

3. rxn07885, EC 1.2.1.-
   H2O + NAD + (S)-(-)-Citronellal ⇌ NADH + 2 H+ + Citronellate  (cytosol_0)
   Genes: PA3307 or asd or asd or PA3116

4. 3-hydroxy-5-methylhex-4-enoyl-CoA:NAD+ oxidoreductase, EC 1.1.1.35
   NAD + 3-Hydroxy-5-methylhex-4-enoyl-CoA ⇌ NADH + H+ + 5-Methyl-3-oxo-4-hexenoyl-CoA  (cytosol_0)
   Genes: PA1737 or PA1737 or PA5188 or cdhA or PA2554 or PA3590 or faoA or PA5188 or PA1628 or PA1628